Lreu_ra_me (Lactobacillus_reuteri_MM41A_GEM): L-lysine biosynthesis III
Organism: Limosilactobacillus reuteri
5 reactions and 5 genes.

reaction | equation | compartment | EC | gene rule | PMID
4-hydroxy-tetrahydrodipicolinate synthase | L-aspartate 4-semialdehyde + pyruvate => (2S,4S)-4-hydroxy-2,3,4,5-tetrahydrodipicolinate + H+ + H2O | unknownCompartment1 | - | MBLCLPDI_00697 | 20503968
4-hydroxy-tetrahydrodipicolinate reductase | (2S,4S)-4-hydroxy-2,3,4,5-tetrahydrodipicolinate + NADH-P-OR-NOP + H+ => (S)-2,3,4,5-tetrahydrodipicolinate + NAD(P)+ + H2O | unknownCompartment1 | - | MBLCLPDI_00698 | 4378965
diaminopimelate decarboxylase | meso-diaminopimelate + H+ => CO2 + L-lysine | unknownCompartment1 | - | MBLCLPDI_00694 | -
aspartate kinase;aspartokinase | ATP + L-aspartate => ADP + L-aspartyl-4-phosphate | unknownCompartment1 | - | MBLCLPDI_00693 | -
aspartate semialdehyde dehydrogenase;aspartate-beta-semialdehyde dehydrogenase;aspartate-semialdehyde dehydrogenase | L-aspartate 4-semialdehyde + NADP+ + phosphate <=> L-aspartyl-4-phosphate + NADPH + H+ | unknownCompartment1 | - | MBLCLPDI_00700 | -

Genes: MBLCLPDI_00697, MBLCLPDI_00694, MBLCLPDI_00698, MBLCLPDI_00693, MBLCLPDI_00700